One subsystem of NbombycisCQ1 (maureencarey/paradigm), a genome-scale metabolic model of an organism or community that the file does not name: 3 reactions and 3 genes.
The model file names no subsystems; reactions are grouped by the subsystem or pathway that their identifiers have in BiGG, VMH, KEGG or MetaCyc, so a group may be only a fragment of its pathway.

reaction | equation | compartment | EC | gene rule | PMID
Sulfate adenylyltransferase | ATP + H+ + Sulfate => Adenosine 5'-phosphosulfate + Diphosphate | cytosol | 2.7.7.4 | NBO_1365gi002-t26_1-p1 | -
Nucleoside-diphosphate kinase (ATP dIDP) | ATP + DIDP; 2'-deoxyinosine-5'-diphosphate(3-) => ADP + DITP(4-) | cytosol | 2.7.4.6 | NBO_8g0038-t26_1-p1 | -
Adenylate kinase (d form) | DAMP + DATP => 2 DADP | cytosol | - | NBO_14g0009-t26_1-p1 | -

Subsystem: Nucleotides